Purine catabolism in an organism or community that the file does not name
Subsystem of Skeletal Muscle ['T3(81403)'] (ACabbia/tissueModels-distance), a genome-scale metabolic model of an organism or community that the file does not name. It holds 7 reactions and 13 genes.
The model file names no subsystems; reactions are grouped by the subsystem or pathway that their identifiers have in BiGG, VMH, KEGG or MetaCyc, so a group may be only a fragment of its pathway.

- water + diphosphate(3-) => proton + 2 hydrogenphosphate in the peroxisome. Pyrophosphate phosphohydrolase EC:3.6.1.1, encoded by HGNC:28883 or HGNC:30042 or HGNC:9226.
- AMP(2-) + water => adenosine + hydrogenphosphate in the mitochondrion. Adenosine 5-monophosphate phosphohydrolase Purine metabolism EC:3.1.3.5, encoded by HGNC:15769 or HGNC:17144 or HGNC:17818 or HGNC:17820 or HGNC:17819 or HGNC:38831 or HGNC:8021 or HGNC:8022.
- AMP(2-) + diphosphate(3-) <=> adenine + 5-O-phosphonato-alpha-D-ribofuranosyl diphosphate(5-) in the extracellular space. AMP:pyrophosphate phosphoribosyltransferase Purine metabolism EC:2.4.2.7 (EC 2.4.2.8), encoded by HGNC:626.
- GTP(4-) + water => GMP(2-) + proton + diphosphate(3-) in the cytoplasm. Guanosine 5-triphosphate pyrophosphohydrolase Purine metabolism EC:3.6.1.19, encoded by HGNC:6176.
- AMP(2-) [peroxisome] + ATP(4-) [cytoplasm] <=> AMP(2-) [cytoplasm] + ATP(4-) [peroxisome]. Mitochondrial Carrier (MC) TCDB:2.A.29.20.1, no gene assigned.
- ADP(3-) [cytoplasm] + ATP(4-) [peroxisome] <=> ADP(3-) [peroxisome] + ATP(4-) [cytoplasm]. Utilized transport (EC 2.7.4.6), no gene assigned.
- ATP(4-) [cytoplasm] + hydrogenphosphate [mitochondrion] => ATP(4-) [mitochondrion] + hydrogenphosphate [cytoplasm]. Facilitated diffusion, no gene assigned.